Reactions with no subsystem in an organism or community that the file does not name
Subsystem of rsol (cdanielmachado/carveme), a genome-scale metabolic model of an organism or community that the file does not name. It holds 19 reactions and 19 genes.

1. Alcohol dehydrogenase (propanol), EC 1.1.1.202
   NAD+ + 1-Propanol <-> H+ + NADH + Propanal  (cytosol)
   Genes: WP_011001709.1

2. Arsenate reductase (thioredoxin), EC 1.20.4.4
   Arsenate + Reduced thioredoxin -> Arsenite + H2O + Oxidized thioredoxin  (cytosol)
   Genes: WP_011004417.1

3. 4 carboxymuconolactone decarboxylase, EC 4.1.1.44
   4-Carboxymuconolactone -> CO2 + H+ + 5-Oxo-4,5-dihydrofuran-2-acetate  (cytosol)
   Genes: WP_011000589.1

4. Cysteine lyase (nadph)
   L-Cysteine + H+ + NADPH -> L-Alanine + Hydrogen sulfide + NADP+  (cytosol)
   Genes: WP_011003994.1

5. Biomass reaction
   0.000215957 10-Formyltetrahydrofolate + 0.497466 L-Alanine + 0.000215957 S-Adenosyl-L-methionine + 0.286451 L-Arginine + 0.233442 L-Asparagine + 0.233442 L-Aspartate + 52.4155 ATP + 0.00504062 Calcium + 0.00504062 Chloride + 0.000557809 CoA + 9.68419e-05 Co2+ + 0.129292 CTP + 0.000686609 Cu2+ + 0.0886878 L-Cysteine + 0.0253397 DATP + 0.0261638 DCTP + 0.0261638 DGTP + 0.0253397 DTTP + 0.000215957 FAD + 0.00650293 Fe2+ + 0.00756142 Fe3+ + 0.254849 L-Glutamine + 0.254849 L-Glutamate + 0.59329 Glycine + 0.208303 GTP + 47.0666 H2O + 0.0917461 L-Histidine + 0.281354 L-Isoleucine + 0.189029 Potassium + 0.436303 L-Leucine + 0.332324 L-Lysine + 0.148832 L-Methionine + 0.00840103 Magnesium + 0.000215957 5,10-Methylenetetrahydrofolate + 0.000669178 Mn2+ + 9.68419e-05 Menaquinol 8 + 0.00177318 NAD+ + 0.000432883 NADP+ + 0.179414 L-Phenylalanine + 0.214074 L-Proline + 0.000215957 Pyridoxal 5'-phosphate + 0.000215957 Riboflavin + 0.208977 L-Serine + 0.004201 Sulfate + 0.000215957 5,6,7,8-Tetrahydrofolate + 0.000215957 Thiamine diphosphate + 0.245675 L-Threonine + 0.0550478 L-Tryptophan + 0.133541 L-Tyrosine + 0.0968419 Undecaprenyl-diphospho-N-acetylmuramoyl-(N-acetylglucosamine)-L-ala-D-glu-meso-2,6-diaminopimeloyl-D-ala-D-ala + 0.139553 UTP + 0.409798 L-Valine + 0.000330231 Zinc -> 52.2462 ADP + 52.2462 H+ + 52.242 Phosphate + 0.749462 Diphosphate  (cytosol)

6. CYSS2, EC 2.5.1.47
   O-Acetyl-L-serine + Thiosulfate -> Acetate + S-Sulfo-L-cysteine  (cytosol)
   Genes: WP_011000869.1

7. ECHH 0
   H2 + 2 Ferredoxin (oxidized) 2[4Fe-4S] <-> 2 H+ + 2 Ferredoxin (reduced) 2[4Fe-4S]  (cytosol)

8. 3 hydroxyacyl CoA dehydratase  3 hydroxydodecanoyl CoA
   (S)-3-Hydroxydodecanoyl-CoA <-> H2O + Trans Dodec 2 enoyl CoA  (cytosol)
   Genes: WP_011003946.1

9. NAD(P)H-flavin oxidoreductase, EC 1.5.1.39
   Reduced FMN + NADP+ -> FMN + H+ + NADPH  (cytosol)
   Genes: WP_011000774.1

10. Flavodoxin reductase (NADPH), EC 1.19.1.1, 1.19.1.
   H+ + NADPH + Flavodoxin (oxidized) - obsolete -> NADP+ + Flavodoxin (reduced) - obsolete  (cytosol)
   Genes: WP_011001254.1 or WP_011001509.1 or WP_011001720.1

11. Glutaredoxin reductase, EC 1.8.4.2
   Glutaredoxin (oxidized) + 2 Reduced glutathione -> Glutaredoxin (reduced) + Oxidized glutathione  (cytosol)
   Genes: WP_011000318.1 or WP_011002810.1

12. 3 hydroxyacyl CoA dehydrogenase  acetoacetyl CoA
   Acetoacetyl-CoA + H+ + NADH <-> NAD+ + S 3 Hydroxybutyryl CoA  (cytosol)
   Genes: WP_011000211.1 or WP_011000435.1

13. 3 hydroxyacyl CoA dehydratase  3 hydroxybutanoyl CoA
   S 3 Hydroxybutyryl CoA <-> Crotonoyl-CoA + H2O  (cytosol)
   Genes: WP_011003946.1

14. 3-ketoacyl-CoA thiolase, EC 2.3.1.9
   3-Oxohexanoyl-CoA + CoA -> Acetyl-CoA + Butanoyl-CoA  (cytosol)
   Genes: WP_011000243.1

15. Hydroxymethylglutaryl CoA synthase (ir), EC 2.3.3.10
   Acetoacetyl-CoA + Acetyl-CoA + H2O -> CoA + H+ + Hydroxymethylglutaryl CoA C27H39N7O20P3S  (cytosol)

16. OP4ENH3, EC 4.2.1.80
   H2O + 2-Oxopent-4-enoate -> 4-Hydroxy-2-oxopentanoate  (cytosol)
   Genes: WP_011004189.1

17. HOPNTAL3, EC 4.1.3.39
   4-Hydroxy-2-oxopentanoate -> Acetaldehyde + Pyruvate  (cytosol)
   Genes: WP_011004192.1

18. Phosphoglycerate mutase, EC 5.4.2.12
   3-Phospho-D-glycerate <-> D-Glycerate 2-phosphate  (cytosol)
   Genes: WP_011000458.1

19. Succinyldiaminopimelate transaminase, EC 2.6.1.17
   L-Glutamate + N-Succinyl-2-L-amino-6-oxoheptanedioate -> 2-Oxoglutarate + N-Succinyl-LL-2,6-diaminoheptanedioate  (cytosol)
   Genes: WP_011002354.1

Genes: WP_011001709.1, WP_011004417.1, WP_011000589.1, WP_011003994.1, WP_011000869.1, WP_011003946.1, WP_011000774.1, WP_011001254.1, WP_011001509.1, WP_011001720.1, WP_011000318.1, WP_011002810.1, WP_011000211.1, WP_011000435.1, WP_011004192.1, WP_011000243.1, WP_011004189.1, WP_011000458.1, WP_011002354.1